Path2Models BMID000000140518: Thiamine metabolism
Organism: Escherichia coli O8 (strain IAI1)
14 reactions and 16 genes.
The model assigns no subsystems; reactions are grouped by the KEGG pathway of their KEGG reaction, so a group may be only a fragment of its pathway. Arrows are two-way because the pipeline did not curate directions.

1. L-cysteine:[ThiI] sulfurtransferase, EC 2.8.1.7
   L-cysteine zwitterion + [Enzyme]-cysteine <=> L-alanine zwitterion + [Enzyme]-S-sulfanylcysteine  (intracellular)
   Genes: ECIAI1_1732 or ECIAI1_2582

2. R07461
   [Enzyme]-S-sulfanylcysteine + C15813 <=> C15814  (intracellular)
   Genes: ECIAI1_0423

3. ATP:4-methyl-5-(2-hydroxyethyl)-thiazole 2-phosphotransferase, EC 2.7.1.50
   H(+) + ADP + 4-methyl-5-(2-phosphonatooxyethyl)thiazole(2-) <=> ATP + 5-(2-hydroxyethyl)-4-methylthiazole  (intracellular)
   Genes: ECIAI1_2178 or MetaCyc_GJ84_2206_MONOMER

4. ATP:4-amino-2-methyl-5-phosphomethylpyrimidine phosphotransferase, EC 2.7.4.7
   2-Methyl-4-amino-5-hydroxymethylpyrimidine diphosphate + ADP <=> ATP + 4-amino-2-methyl-5-phosphonatomethylpyrimidine(2-)  (intracellular)
   Genes: ECIAI1_2177 or MetaCyc_GJ84_2205_MONOMER

5. ATP:4-amino-5-hydroxymethyl-2-methylpyrimidine 5-phosphotransferase, EC 2.7.1.49
   H(+) + ADP + 4-amino-2-methyl-5-phosphonatomethylpyrimidine(2-) <=> ATP + 4-amino-5-hydroxymethyl-2-methylpyrimidine  (intracellular)
   Genes: ECIAI1_2177 or MetaCyc_GJ84_2205_MONOMER

6. R03472
   4-amino-5-hydroxymethyl-2-methylpyrimidine <=> 5-amino-1-(5-phosphonato-D-ribosyl)imidazol-3-ium  (intracellular)
   Genes: ECIAI1_4209

7. 2-methyl-4-amino-5-hydroxymethylpyrimidine-diphosphate:4-methyl-5-(2-phosphoethyl)-thiazole 2-methyl-4-aminopyridine-5-methenyltransferase, EC 2.5.1.3
   H(+) + 2-Methyl-4-amino-5-hydroxymethylpyrimidine diphosphate + 4-methyl-5-(2-phosphonatooxyethyl)thiazole(2-) <=> diphosphate(3-) + thiamine(1+) monophosphate(2-)  (intracellular)
   Genes: ECIAI1_4208 or MetaCyc_GJ84_4223_MONOMER

8. ATP:[ThiS] adenylyltransferase, EC 2.7.7.73
   diphosphate(3-) + C15813 <=> C15810 + ATP  (intracellular)
   Genes: ECIAI1_4207

9. ATP:thiamin-phosphate phosphotransferase, EC 2.7.4.16
   ATP + thiamine(1+) monophosphate(2-) <=> ADP + Thiamine diphosphate  (intracellular)
   Genes: ECIAI1_0417 or MetaCyc_GJ84_416_MONOMER

10. Thiamin diphosphate phosphohydrolase, EC 3.6.1.15
   H2O + Thiamine diphosphate <=> H(+) + thiamine(1+) monophosphate(2-) + phosphate  (intracellular)
   Genes: ECIAI1_0417

11. ATP:thiamine phosphotransferase, EC 2.7.1.89
   H(+) + thiamine(1+) monophosphate(2-) + ADP <=> ATP + Thiamine  (intracellular)
   Genes: ECIAI1_1143

12. thiamin monophosphate phosphohydrolase, EC 3.1.3.-
   H2O + thiamine(1+) monophosphate(2-) <=> phosphate + Thiamine  (intracellular)
   Genes: ECIAI1_1143

13. 1-Deoxy-D-xylulose-5-phosphate pyruvate-lyase (carboxylating), EC 2.2.1.7
   H(+) + pyruvate + D-glyceraldehyde 3-phosphate <=> CO(2) + 1-deoxy-D-xylulose 5-phosphate(2-)  (intracellular)
   Genes: ECIAI1_0420 or MetaCyc_GJ84_419_MONOMER

14. 2-(2-carboxy-4-methylthiazol-5-yl)ethyl phosphate isomerase, EC 5.3.99.10
   2-(2-carboxy-4-methylthiazol-5-yl)ethyl phosphate <=> (R,Z)- 2-(2-carboxy-4-methylthiazol-5(2H)-ylidene)ethyl phosphate  (intracellular)

Genes: ECIAI1_0417, MetaCyc_GJ84_416_MONOMER, ECIAI1_1143, ECIAI1_0423, ECIAI1_1732, ECIAI1_2582, ECIAI1_4207, ECIAI1_4209, ECIAI1_2178, MetaCyc_GJ84_2206_MONOMER, ECIAI1_2177, MetaCyc_GJ84_2205_MONOMER, ECIAI1_4208, MetaCyc_GJ84_4223_MONOMER, ECIAI1_0420, MetaCyc_GJ84_419_MONOMER